MetaCyc:L-leucine degradation I in an organism or community that the file does not name
Subsystem of Model Exported from COBRA Toolbox (emilpaulitz/PCM), a genome-scale metabolic model of an organism or community that the file does not name. It holds 5 reactions and 15 genes.

- alpha-Ketoglutarate, 2-Oxoglutarate + L-Leucine ⇌ Glutamate + 4-Methyl-2-oxopentanoate in the chloroplast. L-Leucine:2-oxoglutarate aminotransferase (EC 2.6.1.42), encoded by Lj2g3v1983990.1.
- Nicotinamide adenine dinucleotide + Coenzyme A + 4-Methyl-2-oxopentanoate → Nicotinamide adenine dinucleotide - reduced + CO2, carbon dioxide + 3-Methylbutanoyl-CoA in the chloroplast. 4-methyl-2-oxopentanoate:NAD+ oxidoreductase (CoA-mehtylpropanoylating) (EC 1.2.1.25), encoded by Potri.T029700 or Potri.010G011300 or Potri.005G185400 or Potri.008G219650 or Potri.008G219700 or Potri.005G064000 or Potri.008G100800. Evidence and GPR from Uniprot or BRENDA
- Adenosine 5-triphosphate + Bicarbonate + 3-Methylcrotonyl-CoA → Adenosine 5-diphosphate + Orthophosphate + 3-Methylglutaconyl-CoA in the chloroplast. 3-methylcrotonoyl-CoA:carbon-dioxide ligase (ADP-forming) (EC 6.4.1.4), encoded by Lj4g3v0619950.1. Imported from aragem model, gpr from Uniprot
- (S)-3-Hydroxy-3-methylglutaryl-CoA → H2O, water + 3-Methylglutaconyl-CoA in the chloroplast. (S)-3-hydroxy-3-methylglutaryl-CoA hydro-lyase (trans-3-methylglutaconyl-CoA-forming) (EC 4.2.1.18), encoded by Potri.001G153300 or Potri.003G080800. Evidence and GPR from Uniprot or BRENDA
- (S)-3-Hydroxy-3-methylglutaryl-CoA → [FA0705] CoA 2:0 [Acetyl coenzyme A] + 4 H+, proton + Acetoacetate in the chloroplast. (S)-3-hydroxy-3-methylglutaryl-CoA acetoacetate-lyase (acetyl-CoA-forming) (EC 4.1.3.4), encoded by Potri.001G274100 or Potri.009G068600 or Potri.006G036800 or Potri.016G035100. Evidence and GPR from Uniprot or BRENDA

Genes: Lj2g3v1983990.1, Lj4g3v0619950.1, Potri.001G153300, Potri.003G080800, Potri.001G274100, Potri.009G068600, Potri.006G036800, Potri.016G035100, Potri.T029700, Potri.010G011300, Potri.005G185400, Potri.008G219650, Potri.008G219700, Potri.005G064000, Potri.008G100800